Path2Models BMID000000140376: Porphyrin and chlorophyll metabolism
Organism: Rickettsia rickettsii str. Arizona
11 reactions and 11 genes.
The model assigns no subsystems; reactions are grouped by the KEGG pathway of their KEGG reaction, so a group may be only a fragment of its pathway. Arrows are two-way because the pipeline did not curate directions.

1. succinyl-CoA:glycine C-succinyltransferase (decarboxylating), EC 2.3.1.37
   H(+) + glycine + succinyl-CoA(5-) <-> CoA + CO(2) + 5-aminolevulinate  (intracellular)
   Genes: RPO_07200

2. 5-aminolevulinate hydro-lyase (adding 5-aminolevulinate and cyclizing; porphobilinogen-forming), EC 4.2.1.24
   H(+) + 2 H2O + porphobilinogen(1-) <-> 2 5-aminolevulinate  (intracellular)
   Genes: RPO_04465

3. coproporphyrinogen-III:S-adenosyl-L-methionine oxidoreductase(decarboxylating), EC 1.3.99.22
   2 CO(2) + 2 5'-deoxyadenosine + protoporphyrinogen(2-) + 2 L-methionine zwitterion <-> 2 S-adenosyl-L-methionine + coproporphyrinogen III(4-)  (intracellular)
   Genes: RPO_01245 or RPO_07550

4. Coproporphyrinogen:oxygen oxidoreductase(decarboxylating), EC 1.3.3.3
   2 H(+) + dioxygen + coproporphyrinogen III(4-) <-> 2 CO(2) + 2 H2O + protoporphyrinogen(2-)  (intracellular)
   Genes: RPO_07550 or RPO_01245

5. Uroporphyrinogen-III carboxy-lyase, EC 4.1.1.37
   4 H(+) + uroporphyrinogen III(8-) <-> 4 CO(2) + coproporphyrinogen III(4-)  (intracellular)
   Genes: RPO_07575

6. Uroporphyrinogen I carboxy-lyase, EC 4.1.1.37
   4 H(+) + uroporphyrinogen I <-> 4 CO(2) + coproporphyrinogen I  (intracellular)
   Genes: RPO_07575

7. protoheme IX farnesyltransferase, EC 2.5.1.-
   H2O + heme b + Farnesyl diphosphate <-> diphosphate(3-) + ferroheme o  (intracellular)
   Genes: RPO_02645

8. R07412
   ferroheme o <-> heme a  (intracellular)
   Genes: RPO_01935

9. L-glutamate:tRNA(Glu) ligase (AMP-forming), EC 6.1.1.17, 6.1.1.24
   ATP + L-glutamate + tRNA(Glu) <-> diphosphate(3-) + AMP + L-glutamyl-tRNA(Glu)  (intracellular)
   Genes: RPO_02525 or RPO_05370

10. protoheme ferro-lyase (protoporphyrin-forming), EC 4.99.1.1
   2 H(+) + heme b <-> Fe(2+) + Protoporphyrin  (intracellular)
   Genes: RPO_07570

11. porphobilinogen:(4-[2-carboxyethyl]-3-[carboxymethyl]pyrrol-2-yl)methyltransferase (hydrolysing), EC 2.5.1.61, 4.2.1.24, 4.3.1.8
   H2O + 4 porphobilinogen(1-) <-> 4 NH4(+) + preuroporphyrinogen(8-)  (intracellular)
   Genes: RPO_04255

Genes: RPO_07200, RPO_01245, RPO_07550, RPO_02645, RPO_07570, RPO_07575, RPO_04255, RPO_04465, RPO_02525, RPO_05370, RPO_01935